Cardiolipin Biosynthesis CL(14:0/14:1(11Z)/18:0/18:0) (PW008396)

Organism: Saccharomyces cerevisiae S288C
Source: YMDB

Reactions of these enzymes among the pathway's metabolites
1. PA(14:0/14:1(11Z)) + Hydrogen Ion + Cytidine triphosphate => Pyrophosphate + CDP-DG(14:0/14:1(11Z)); enzyme: Phosphatidate cytidylyltransferase (CDS1), Phosphatidate cytidylyltransferase, mitochondrial (TAM41)
2. CDP-DG(14:0/14:1(11Z)) + Glycerol 3-phosphate => PGP(16:0/16:0) + Hydrogen Ion + Cytidine monophosphate; enzyme: CDP-diacylglycerol--glycerol-3-phosphate 3-phosphatidyltransferase (PGS1)
3. PGP(16:0/16:0) + water => phosphate + PG(16:0/16:0); enzyme: Phosphatidylglycerophosphatase GEP4, mitochondrial (GEP4)
4. PG(16:0/16:0) + CDP-DG(18:0/18:0) => Cytidine monophosphate + Hydrogen Ion + CL(14:0/14:1(11Z)/18:0/18:0); enzyme: Cardiolipin synthase (CRD1)
5. CL(14:0/14:1(11Z)/18:0/18:0) => 1-MLCL(0:0/16:0/16:0/16:0); enzyme: Cld1p (N1P9W4)
6. 2-MLCL(16:0/16:0/16:0/0:0) => CL(14:0/14:1(11Z)/18:0/18:0); enzyme: Taz1p (N1NWI7)

Proteins
Probable 1-acyl-sn-glycerol-3-phosphate acyltransferase (SLC1, YDL052C, P33333); Glycerol-3-phosphate O-acyltransferase 1 (GPT1, YBL011W, P32784); Glycerol-3-phosphate O-acyltransferase 2 (GPT2, YKR067W, P36148); Lysophospholipid acyltransferase (ALE1, YOR175C, Q08548); CDP-diacylglycerol--glycerol-3-phosphate 3-phosphatidyltransferase (PGS1, YCL004W, P25578); Phosphatidate cytidylyltransferase (CDS1, YBR029C, P38221); Cardiolipin synthase (CRD1, YDL142C, Q07560); Lipase 5 (TGL5, YOR081C, Q12043); Lipase 4 (TGL4, YKR089C, P36165); Phosphatidylglycerophosphatase GEP4, mitochondrial (GEP4, YHR100C, P38812); Taz1p (N1NWI7); Cld1p (N1P9W4); Mitochondrial distribution and morphology protein 35 (MDM35, YKL053C-A, O60200); Mitochondrial distribution and morphology protein 10 (MDM10, YAL010C, P18409); Maintenance of mitochondrial morphology protein 1 (MMM1, YLL006W, P41800); Mitochondrial distribution and morphology protein 34 (MDM34, YGL219C, P53083); Phosphatidate cytidylyltransferase, mitochondrial (TAM41, YGR046W, P53230); Protein UPS1, mitochondrial (UPS1, YLR193C, Q05776); Lysophosphatidic acid:oleoyl-CoA acyltransferase 1 (LOA1, YPR139C, Q06508); Mitochondrial distribution and morphology protein 12 (MDM12, YOL009C, Q92328)

Metabolites
Coenzyme A; Glycerol 3-phosphate; Pyrophosphate; LPA(16:0/0:0); Cytidine triphosphate; Palmityl-CoA; Dihydroxyacetone phosphate; Cytidine monophosphate; NADPH; NADP; hexadec-2-enoyl-CoA; palmitoyl-CoA; hydron; water; phosphate; PA(16:0/16:1(9Z)); CL(14:0/14:1(11Z)/18:0/18:0); 1-MLCL(0:0/16:0/16:0/16:0); 2-MLCL(16:0/16:0/16:0/0:0); CDP-DG(14:0/14:1(11Z)); CDP-DG(18:0/18:0); PA(14:0/14:1(11Z)); PGP(16:0/16:0); PG(16:0/16:0); Glycerone phosphate